EMBL GEMs Micromonospora aurantiaca ATCC 27029: Citric Acid Cycle
Organism: Micromonospora aurantiaca ATCC 27029
9 reactions and 14 genes.
The model file names no subsystems; reactions are grouped by the subsystem or pathway that their identifiers have in BiGG, VMH, KEGG or MetaCyc, so a group may be only a fragment of its pathway.

1. Oxoglutarate dehydrogenase (dihydrolipoamide S-succinyltransferase) (AKGDb), EC 2.3.1.61
   CoA + S Succinyldihydrolipoamide => Succinyl-CoA + Dihydrolipoamide  (cytosol)
   Genes: WP_013283357.1 or WP_013287731.1

2. Succinyl-CoA synthetase (ADP-forming) (SUCOAS), EC 6.2.1.5
   ATP + CoA + Succinate <=> ADP + Phosphate + Succinyl-CoA  (cytosol)
   Genes: WP_013288513.1 and WP_013288514.1

3. Fumarase (FUM), EC 4.2.1.2
   Fumarate + H2O <=> L-Malate  (cytosol)
   Genes: WP_013288918.1 or WP_036310969.1

4. Malate dehydrogenase (MDH), EC 1.1.1.37
   L-Malate + NAD+ <=> H+ + NADH + Oxaloacetate  (cytosol)
   Genes: WP_013284499.1 or WP_013288499.1

5. Citrate synthase (CS), EC 2.3.3.3
   Acetyl-CoA + H2O + Oxaloacetate => Citrate + CoA + H+  (cytosol)
   Genes: WP_013283721.1 or WP_013286008.1

6. Aconitase (ACONT), EC 4.2.1.3
   Citrate <=> Isocitrate  (cytosol)
   Genes: WP_041784228.1

7. Isocitrate dehydrogenase (NADP) (ICDHyr), EC 1.1.1.42
   Isocitrate + NADP+ <=> 2-Oxoglutarate + CO2 + NADPH  (cytosol)
   Genes: WP_013288497.1

8. 2 oxoglutarate decarboxylase (OXGDC), EC 4.1.1.71
   2-Oxoglutarate + H+ => CO2 + Succinic semialdehyde  (cytosol)
   Genes: WP_013288340.1

9. Succinate dehydrogenase (SUCD1), EC 1.3.5.1
   FADH2 + Fumarate => FAD + Succinate  (cytosol)
   Genes: WP_013286835.1

Genes: WP_041784228.1, WP_013283357.1, WP_013287731.1, WP_013283721.1, WP_013286008.1, WP_013288918.1, WP_036310969.1, WP_013288497.1, WP_013284499.1, WP_013288499.1, WP_013288340.1, WP_013286835.1, WP_013288513.1, WP_013288514.1